One subsystem of GCA_030296915.1 (dienerlab/2026_strain_course), a genome-scale metabolic model of an organism or community that the file does not name: 5 reactions and 3 genes.

reaction | equation | compartment | EC | gene rule | PMID
ATP:D-glucosamine 6-phosphotransferase | ATP + GLUM => H+ + ADP + D-Glucosamine phosphate | cytosol | 2.7.1.1, 2.7.1.2 | AP028031_1_239 | -
D-glucosamine-6-phosphate aminohydrolase (ketol isomerizing) | H2O + D-Glucosamine phosphate => NH3 + D-fructose-6-phosphate | cytosol | 3.5.99.6 | AP028031_1_994 | -
D-glucosamine-6-phosphate aminohydrolase (ketol isomerizing) | H2O + D-Glucosamine phosphate => NH3 + 6-O-phosphonato-beta-D-fructofuranose | cytosol | 3.5.99.6 | AP028031_1_994 | -
N-Acetyl-D-glucosamine-6-phosphate amidohydrolase | H2O + N-Acetyl-D-glucosamine 6-phosphate => Acetate + D-Glucosamine phosphate | cytosol | 3.5.1.25 | AP028031_1_767 | -
N-Acetyl-D-galactosamine 6-phosphate amidohydrolase | H2O + N-Acetyl-D-galactosamine 6-phosphate <=> Acetate + D-Galactosamine 6-phosphate | cytosol | 3.5.1.25 | AP028031_1_767 | -

Genes: AP028031_1_994, AP028031_1_239, AP028031_1_767

Subsystem: chitin derivatives degradation